Pathway: Carbon fixation in photosynthetic organisms - Wolbachia endosymbiont of Brugia pahangi
KEGG pathway web00710
Organism: Wolbachia endosymbiont of Brugia pahangi (Prokaryotes > Bacteria > Alphaproteobacteria > Wolbachia)
Projected from a reference pathway through KEGG orthologs, so not all of it need apply to this organism.
Class: Metabolism > Energy metabolism

[CAM (Crassulacean acid metabolism), light (module M00169, complete in this genome)]
(1) (S)-Malate <=> Pyruvate + CO2. (S)-Malate + NADP+ <=> Pyruvate + CO2 + NADPH + H+ (R00216, EC 1.1.1.40). Catalysed by malate dehydrogenase (oxaloacetate-decarboxylating)(NADP+): WBP_0789.
(2) Pyruvate => Phosphoenolpyruvate. ATP + Pyruvate + Orthophosphate <=> AMP + Phosphoenolpyruvate + Diphosphate (R00206, EC 2.7.9.1). Catalysed by pyruvate, orthophosphate dikinase: ppdK (WBP_0480).

[Reductive pentose phosphate cycle (Calvin cycle) (module M00165, partly present)]
(1) CO2 + D-Ribulose 1,5-bisphosphate => 3-Phospho-D-glycerate. Reaction R00024. No gene is listed for this step.
(2) 3-Phospho-D-glycerate => 3-Phospho-D-glyceroyl phosphate. ATP + 3-Phospho-D-glycerate <=> ADP + 3-Phospho-D-glyceroyl phosphate (R01512, EC 2.7.2.3). Catalysed by phosphoglycerate kinase: WBP_0802.
(3) 3-Phospho-D-glyceroyl phosphate => D-Glyceraldehyde 3-phosphate. D-Glyceraldehyde 3-phosphate + Orthophosphate + NAD+ <=> 3-Phospho-D-glyceroyl phosphate + NADH + H+ (R01061, EC 1.2.1.12). Catalysed by glyceraldehyde 3-phosphate dehydrogenase (phosphorylating): gap (WBP_0517).
(4) D-Glyceraldehyde 3-phosphate <=> Glycerone phosphate (R01015, EC 5.3.1.1). Catalysed by triosephosphate isomerase (TIM): tpiA (WBP_0340).
(5) D-Glyceraldehyde 3-phosphate + Glycerone phosphate => D-Fructose 1,6-bisphosphate. D-Fructose 1,6-bisphosphate <=> Glycerone phosphate + D-Glyceraldehyde 3-phosphate (R01068, EC 4.1.2.13). Catalysed by fructose-bisphosphate aldolase, class I: WBP_0071.
(6) D-Fructose 1,6-bisphosphate => D-Fructose 6-phosphate. D-Fructose 1,6-bisphosphate + H2O <=> D-Fructose 6-phosphate + Orthophosphate (R00762, EC 3.1.3.11). Catalysed by fructose-1,6-bisphosphatase II: glpX (WBP_0483).
(7) D-Fructose 6-phosphate + D-Glyceraldehyde 3-phosphate <=> D-Erythrose 4-phosphate + D-Xylulose 5-phosphate (R01067, EC 2.2.1.1). Catalysed by transketolase: tkt (WBP_0774).
(8) D-Erythrose 4-phosphate + Glycerone phosphate => Sedoheptulose 1,7-bisphosphate. Sedoheptulose 1,7-bisphosphate <=> Glycerone phosphate + D-Erythrose 4-phosphate (R01829, EC 4.1.2.13). Catalysed by fructose-bisphosphate aldolase, class I: WBP_0071.
(9) From the product of step 7: D-Erythrose 4-phosphate + D-Fructose 6-phosphate => Sedoheptulose 7-phosphate + D-Glyceraldehyde 3-phosphate. Sedoheptulose 7-phosphate + D-Glyceraldehyde 3-phosphate <=> D-Erythrose 4-phosphate + D-Fructose 6-phosphate (R08575, EC 2.2.1.2). Catalysed by transaldolase: fsa (WBP_0804).
(10) From the product of step 8: Sedoheptulose 1,7-bisphosphate => Sedoheptulose 7-phosphate. Reaction R01845. No gene is listed for this step.
(11) Sedoheptulose 7-phosphate + D-Glyceraldehyde 3-phosphate <=> D-Ribose 5-phosphate + D-Xylulose 5-phosphate (R01641, EC 2.2.1.1). Catalysed by transketolase: tkt.
(12) D-Ribose 5-phosphate => D-Ribulose 5-phosphate. Reaction R01056. No gene is listed for this step.
(13) From the product of step 11: D-Xylulose 5-phosphate => D-Ribulose 5-phosphate. D-Ribulose 5-phosphate <=> D-Xylulose 5-phosphate (R01529, EC 5.1.3.1). Catalysed by ribulose-phosphate 3-epimerase: rpe (WBP_0616).
(14) D-Ribulose 5-phosphate => D-Ribulose 1,5-bisphosphate. Reaction R01523. No gene is listed for this step.

[Further reactions]
- Oxaloacetate => (S)-Malate. (S)-Malate + NAD+ <=> Oxaloacetate + NADH + H+ (R00342, EC 1.1.1.37). Catalysed by malate dehydrogenase: mdh (WBP_0607).

[Modules complete in this genome]
- CAM (Crassulacean acid metabolism), light (M00169)
